Path2Models BMID000000141127: Sulfur metabolism
Organism: Taylorella asinigenitalis (strain MCE3)
3 reactions and 5 genes.
The model assigns no subsystems; reactions are grouped by the KEGG pathway of their KEGG reaction, so a group may be only a fragment of its pathway. Arrows are two-way because the pipeline did not curate directions.

reaction | equation | compartment | EC | gene rule | PMID
O3-acetyl-L-serine:hydrogen-sulfide 2-amino-2-carboxyethyltransferase | acetate + L-cysteine zwitterion <-> O-acetyl-L-serine zwitterion + hydrogen sulfide | intracellular | 2.5.1.47, 2.5.1.49, 2.5.1.65, 4.2.99.8 | TASI_0710 or MetaCyc_GH5G_709_MONOMER | -
acetyl-CoA:L-serine O-acetyltransferase | CoA + O-acetyl-L-serine zwitterion <-> acetyl-CoA(4-) + L-serine | intracellular | 2.3.1.30 | TASI_0196 or MetaCyc_GH5G_196_MONOMER | -
thiosulfate:cyanide sulfurtranserase | H(+) + hydrogen cyanide + trioxidosulfanidosulfate(1-) <-> H(+) + isothiocyanic acid + HSO(3)(-) | intracellular | 2.8.1.1 | MetaCyc_GH5G_1121_MONOMER | -